Model Exported from COBRA Toolbox (hongzhonglu/yeast_GEM_multi_omics_analysis), a genome-scale metabolic model of Saccharomyces cerevisiae S288C: subsystems with one or two reactions

1. 8-amino-7-oxononanoate synthase
   H+ + L-alanine + pimeloyl-CoA => 8-amino-7-oxononanoate + CO2 + CoA  (cytoplasm)
   Note: model.S(601,77) curated (PR #222)
Subsystem: Biotin metabolism

1. soluble fumarate reductase
   FADH2 + fumarate <=> FAD + H+ + succinate  (cytoplasm)
   Genes: FRD1 [YEL047C]
   Note: model.S(601,351) curated (PR #222)
2. fumarate reductase (FMN)
   FMNH2 + fumarate <=> FMN + H+ + succinate  (cytoplasm)
   Genes: FRD1 [YEL047C]
   Note: MetaNetX ID curated (PR #220) | alternative MetaNetX ID MNXR99636 (PR #220) | model.S(601,767) curated (PR #222)
Subsystem: Cellular response to anaerobic conditions

1. GPI-anchor assembly, step 9
   6-O-{alpha-D-mannosyl-(1->2)-alpha-D-mannosyl-(1->6)-2-O-[(2-aminoethyl)phosphoryl]-alpha-D-mannosyl-(1->4)-alpha-D-glucosaminyl}-O-acyl-1-phosphatidyl-1D-myo-inositol + phosphatidylethanolamine backbone <=> 6-[6-(2-aminoethylphosphoryl)-alpha-mannosyl-(1->6)-2-(2-aminoethylphosphoryl)-alpha-mannosyl-(1->6)-alpha-2-(2-aminoethylphosphoryl)mannosyl-(1->4)-alpha-glucosaminyl]-O-acyl-1-phosphatidyl-1D-myo-inositol + diglyceride backbone  (cytoplasm)
   Genes: GPI11 [YDR302W] or GPI13 [YLL031C]
Subsystem: Glycosylphosphatidylinositol (gpi)-anchor biosynthesis

1. methylglyoxal synthase
   dihydroxyacetone phosphate => methylglyoxal + phosphate  (cytoplasm)
Subsystem: Propanoate metabolism

1. superoxide:superoxide oxidoreductase
   2 H+ + 2 superoxide => hydrogen peroxide + oxygen  (cytoplasm)
   Genes: SOD2 [YHR008C]
   Note: added after new annotation (PR #142) | rxnDirection curated (PR #227)
2. superoxide:superoxide oxidoreductase
   2 H+ + 2 superoxide => hydrogen peroxide + oxygen  (cytoplasm)
   Genes: SOD1 [YJR104C]
   Note: added after new annotation (PR #142) | rxnDirection curated (PR #227)
Subsystem: Superoxide metabolism

1. Benzil reductase ((S)-benzoin forming) IRC24 (EC 1.1.1.320) (Increased recombination centers protein 24)
   NADP(+) + (S)-benzoin <=> H+ + NADPH + benzil  (cytoplasm)
   Genes: IRC24 [YIR036C]
   Note: added after new annotation (PR #142)
Subsystem: Other

1. octanoyl-[acp]:protein N6-octanoyltransferase
   octanoyl-ACP + Apoprotein <=> ACP1 + Protein N6-(octanoyl)lysine  (cytoplasm)
   Genes: LIP2 [YLR239C]
   Note: added after new annotation (PR #142)
2. lipoyl-[acp]:protein N6-lipoyltransferase
   Apoprotein + Lipoyl-[acp] <=> ACP1 + Protein N6-(lipoyl)lysine  (cytoplasm)
   Genes: LIP2 [YLR239C]
   Note: added after new annotation (PR #142)
Subsystem: Lipoic acid metabolism

1. alkaline phosphatase
   H2O + cysteamine S-phosphate => phosphate + cysteamine  (cytoplasm)
2. Cysteamine:oxygen oxidoreductase
   oxygen + cysteamine => H+ + hypotaurine  (cytoplasm)
Subsystem: Taurine and hypotaurine metabolism